A KEGG organism pathway
Organism: Burkholderia thailandensis E444 (Prokaryotes > Bacteria > Betaproteobacteria > Burkholderia)
Derived from the reference map by orthology, which does not show that the pathway is active here.

## Reaction sequence 1
Step 1: Sulfate => Adenylyl sulfate. ATP + Sulfate <=> Diphosphate + Adenylyl sulfate (R00529, EC 2.7.7.4). Catalysed by sulfate adenylyltransferase subunit 1: cysN (BTJ_1605); sulfate adenylyltransferase subunit 2: cysD (BTJ_1606), BTJ_412.
Step 2: Adenylyl sulfate => 3'-Phosphoadenylyl sulfate. ATP + Adenylyl sulfate <=> ADP + 3'-Phosphoadenylyl sulfate (R00509, EC 2.7.1.25). Catalysed by adenylylsulfate kinase: cysC (BTJ_214), cysC (BTJ_396), cysC (BTJ_4775).
Step 3: 3'-Phosphoadenylyl sulfate => Sulfite. Thioredoxin + 3'-Phosphoadenylyl sulfate <=> Thioredoxin disulfide + Sulfite + Adenosine 3',5'-bisphosphate (R02021, EC 1.8.4.8). Catalysed by phosphoadenosine phosphosulfate reductase: BTJ_1607.
Step 4: Sulfite => Hydrogen sulfide. Hydrogen sulfide + 3 NADP+ + 3 H2O <=> Sulfite + 3 NADPH + 3 H+ (R00858, EC 1.8.1.2). Catalysed by sulfite reductase (NADPH) flavoprotein alpha-component: BTJ_5220, BTJ_5437; sulfite reductase (NADPH) hemoprotein beta-component: BTJ_1609.

## Further reactions
* Thiosulfate => Tetrathionate. 2 Thiosulfate + 2 Ferricytochrome c <=> Tetrathionate + 2 Ferrocytochrome c (R00029, EC 1.8.2.2). Catalysed by thiosulfate dehydrogenase: BTJ_4976, BTJ_4977.

The pathway described above: Sulfur cycle - Burkholderia thailandensis E444
KEGG pathway btj01320
Class: Pathway map

## Modules complete in this genome
* Assimilatory sulfate reduction, sulfate => H2S (M00176)
